Starch and sucrose metabolism in Streptococcus gordonii str. Challis substr. CH1
Subsystem of Path2Models BMID000000141237, a genome-scale metabolic model of Streptococcus gordonii str. Challis substr. CH1. It holds 20 reactions and 20 genes.
The model assigns no subsystems; reactions are grouped by the KEGG pathway of their KEGG reaction, so a group may be only a fragment of its pathway. Arrows are two-way because the pipeline did not curate directions.

1. alpha-D-Glucose 6-phosphate ketol-isomerase, EC 5.3.1.9
   beta-D-fructofuranose 6-phosphate(2-) <-> alpha-D-glucose 6-phosphate(2-)  (intracellular)
   Genes: SGO_0154
   KEGG R02740

2. alpha-D-Glucose 1-phosphate 1,6-phosphomutase, EC 5.4.2.10, 5.4.2.2, 5.4.2.5, 5.4.2.6, 5.4.2.8
   alpha-D-glucose 6-phosphate(2-) <-> alpha-D-glucose 1-phosphate(2-)  (intracellular)
   Genes: SGO_1215
   KEGG R00959

3. UTP:alpha-D-glucose-1-phosphate uridylyltransferase, EC 2.7.7.9
   H(+) + diphosphate(3-) + UDP-D-glucose(2-) <-> H(+) + UTP (3-) + alpha-D-glucose 1-phosphate(2-)  (intracellular)
   Genes: SGO_0163
   KEGG R00289

4. ATP:alpha-D-glucose-1-phosphate adenylyltransferase, EC 2.7.7.27
   H(+) + ATP + alpha-D-glucose 1-phosphate(2-) <-> diphosphate(3-) + ADP-D-glucose  (intracellular)
   Genes: SGO_1552 or SGO_1553
   KEGG R00948

5. ADP-glucose:1,4-alpha-D-glucan 4-alpha-D-glucosyltransferase, EC 2.4.1.21
   linear maltodextrin + ADP <-> ADP-D-glucose + linear maltodextrin  (intracellular)
   Genes: SGO_1551
   KEGG R02421, R06049

6. 1,4-alpha-D-Glucan:1,4-alpha-D-glucan 6-alpha-D-(1,4-alpha-D-glucano)-transferase, EC 2.4.1.18
   linear maltodextrin <-> starch  (intracellular)
   Genes: SGO_1554
   KEGG R02110, R06186

7. 1,4-alpha-D-Glucan glucanohydrolase, EC 3.2.1.1
   starch <-> starch + H2O  (intracellular)
   Genes: SGO_1075
   KEGG R02108, R06209

8. 1,4-alpha-D-Glucan:orthophosphate alpha-D-glucosyltransferase, EC 2.4.1.1
   linear maltodextrin + alpha-D-glucose 1-phosphate(2-) <-> starch + phosphate  (intracellular)
   Genes: SGO_0106 or SGO_1550
   KEGG R02111, R06185

9. 1,4-alpha-D-Glucan:1,4-alpha-D-glucan 4-alpha-D-glycosyltransferase, EC 2.4.1.25
   maltose <-> D-glucopyranose + linear maltodextrin  (intracellular)
   Genes: SGO_0105
   KEGG R05196, R06069

10. alpha,alpha-Trehalose-6-phosphate phosphoglucohydrolase, EC 3.2.1.122, 3.2.1.93
   H2O + alpha,alpha-trehalose 6-phosphate(2-) <-> D-glucopyranose + beta-D-glucose 6-phosphate(2-)  (intracellular)
   Genes: SGO_1652
   KEGG R00837, R06113

11. ATP:alpha-D-glucose 6-phosphotransferase, EC 2.7.1.1, 2.7.1.2
   H(+) + alpha-D-glucose 6-phosphate(2-) + ADP <-> ATP + alpha-D-glucose  (intracellular)
   Genes: SGO_1144
   KEGG R01786

12. sucrose alpha-glucohydrolase, EC 3.2.1.20, 3.2.1.21, 3.2.1.22, 3.2.1.26, 3.2.1.48
   sucrose + H2O <-> beta-D-fructofuranose + alpha-D-glucose  (intracellular)
   Genes: SGO_1302 or SGO_1858
   KEGG R00802, R06088

13. maltose glucohydrolase, EC 3.2.1.20
   maltose + H2O <-> 2 alpha-D-glucose  (intracellular)
   Genes: SGO_0105
   KEGG R00028, R06084

14. alpha-D-Glucose 6-phosphate phosphohydrolase, EC 3.1.3.9
   H2O + alpha-D-glucose 6-phosphate(2-) <-> phosphate + alpha-D-glucose  (intracellular)
   Genes: SGO_1144
   KEGG R01788

15. ATP:D-fructose 6-phosphotransferase, EC 2.7.1.1, 2.7.1.4
   H(+) + ADP + beta-D-fructofuranose 6-phosphate(2-) <-> beta-D-fructofuranose + ATP  (intracellular)
   Genes: SGO_1755
   KEGG R00760, R00867

16. Sucrose 6-phosphate fructohydrolase, EC 3.2.1.26, 3.2.1.-
   H2O + Sucrose 6-phosphate <-> beta-D-fructofuranose + alpha-D-glucose 6-phosphate(2-)  (intracellular)
   Genes: SGO_1302 or SGO_1858
   KEGG R03921

17. Sucrose:1,4-alpha-D-glucan 4-alpha-D-glucosyltransferase, EC 2.4.1.125, 2.4.1.5
   (1,6-alpha-D-glucosyl)n + sucrose <-> (1,6-alpha-D-glucosyl)n + beta-D-fructofuranose  (intracellular)
   Genes: SGO_0497
   KEGG R02120, R06066

18. protein-Npi-phospho-L-histidine:sugar phosphotransferase, EC 2.7.1.69
   2 H(+) + Sucrose 6-phosphate + Protein histidine <-> sucrose + Protein N(pi)-phospho-L-histidine  (intracellular)
   Genes: SGO_1857
   KEGG R00811

19. R02780, EC 2.7.1.69
   2 H(+) + alpha,alpha-trehalose 6-phosphate(2-) + Protein histidine <-> alpha,alpha-trehalose + Protein N(pi)-phospho-L-histidine  (intracellular)
   Genes: SGO_0505 or SGO_1653
   KEGG R02780, R06229

20. Protein-N(pai)-phosphohistidine:sugar N(pai)-phosphotransferase, EC 2.7.1.69
   2 H(+) + maltose 6'-phosphate(2-) + Protein histidine <-> maltose + Protein N(pi)-phospho-L-histidine  (intracellular)
   Genes: SGO_0505
   KEGG R04111, R06236